flattened_model_test (manuelgloeckler/ncmw): Reactions with no subsystem
Organism: an organism or community that the file does not name
3 reactions and 4 genes.

1. sodium proton antiporter (H:NA is 2) (periplasm) (iFap484_fbc2__R_NAt3_2pp)
   2 H+ [extraorganism] + Sodium_Na [cytosol] → 2 H+ [cytosol] + Sodium_Na [extraorganism]
   Genes: FAEPRAA2165_00127 [iFap484_fbc2__G_FAEPRAA2165_00127]

2. Na+/Propionate symporter (periplasm) (iBif452_fbc2__R_PPAt4pp)
   Sodium_Na [extraorganism] + Propionate (n-C3:0)_C3H5O2 [extraorganism] → Sodium_Na [cytosol] + Propionate (n-C3:0)_C3H5O2 [cytosol]
   Genes: BIFADO_00177 [iBif452_fbc2__G_BIFADO_00177]

3. sodium proton antiporter (H:NA is 2) (periplasm) (iBif452_fbc2__R_NAt3_2pp)
   2 H+ [extraorganism] + Sodium_Na [cytosol] → 2 H+ [cytosol] + Sodium_Na [extraorganism]
   Genes: BIFADO_00910 [iBif452_fbc2__G_BIFADO_00910] and BIFADO_00306 [iBif452_fbc2__G_BIFADO_00306]